SRR9219885.asm1 (Gibbons-Lab/2021_microbiome_course_data): Alternate Carbon source
Organism: an organism or community that the file does not name
3 reactions and 4 genes.
The model file names no subsystems; reactions are grouped by the subsystem or pathway that their identifiers have in BiGG, VMH, KEGG or MetaCyc, so a group may be only a fragment of its pathway.

reaction | equation | compartment | EC | gene rule | PMID
D Galactosamine transport via PEPPyr  periplasm | D Galactosamine C6H13NO5 [periplasm] + Phosphoenolpyruvate [cytosol] → D Galactosamine 6 phosphate C6H14NO8P [cytosol] + Pyruvate [cytosol] | several | - | k141_70_38 and k141_97_77 and k141_97_78 | -
N Acetyl D Galactosamine 6 phosphate isomerase | D Galactosamine 6 phosphate C6H14NO8P + H2O → Ammonium + D-Tagatose 6-phosphate | cytosol | 5.3.1.- | k141_97_76 | -
Raffinose hydrolase | H2O + Raffinose → D-Fructose + Melibiose | periplasm | 3.2.1.26 | - | -